ABC transporters - Lachnospiraceae bacterium oral taxon 500
KEGG pathway lbw02010
Organism: Lachnospiraceae bacterium oral taxon 500 (Prokaryotes > Bacteria > Clostridia > unclassified Lachnospiraceae)
Genes are placed on KEGG's reference pathway by orthology. The organism may not use every step.
Class: Environmental Information Processing > Membrane transport

## Interactions and regulation (reference wiring, genes placed by orthology)
  Key: -> activation, -| inhibition, => induced expression, =| repressed expression, --- binding, -+- dissociation, ..> indirect effect, -/- lost interaction, ... state change.
  Lipopolysaccharide is linked to the complex of C3V36_01245 [wzt] + C3V36_01250 [wzm] (relation type not given)
  Sodium cation is linked to the complex of C3V36_08440 [natA] + C3V36_08445 [natB] (relation type not given)
  Spermidine/Putrescine is linked to the complex of C3V36_05920 [potA] + C3V36_05915 [potB] + C3V36_05910 [potC] + C3V36_05900 [potD]/C3V36_05905 [potD] (relation type not given)
  Fe3+ is linked to the complex of C3V36_06850 [afuC]/C3V36_00560 [afuC] + C3V36_06855 [afuB]/C3V36_00555 [afuB] + C3V36_01280 [afuA]/C3V36_06845 [afuA]/C3V36_00565 [afuA] (relation type not given)
  L-Arginine/L-Lysine/L-Histidine is linked to the complex of C3V36_09240 [artP] + C3V36_09245 [artQ] + glnQ (relation type not given)
  Maltose/Maltodextrin is linked to C3V36_08345 [msmX] (relation type not given)
  Galactose oligosaccharide/Cyclomaltodextrin/Maltodextrin is linked to the complex of C3V36_08345 [msmX] + C3V36_13560 [ganQ] + C3V36_13565 [ganP] + C3V36_13570 [cycB] (relation type not given)
  L-Valine/L-Leucine/L-Isoleucine is linked to the complex of C3V36_02785 [livF] + C3V36_02790 [livG] + C3V36_02795 [livM] + C3V36_02800 [livH] + C3V36_02805 [livK] (relation type not given)
  Bacitracin is linked to the complex of C3V36_08580 [braD] + C3V36_08585 [braE] (relation type not given)
  Melibiose/Raffinose/Isomaltotriose is linked to the complex of C3V36_08345 [msmX] + C3V36_02975 [msmG] group (C3V36_02975 [msmG], C3V36_08215 [msmG], C3V36_13925 [msmG], C3V36_09335 [msmG]) + C3V36_02980 [msmF]/C3V36_08210 [msmF]/C3V36_13930 [msmF] + C3V36_02985 [msmE] group (C3V36_02985 [msmE], C3V36_08205 [msmE], C3V36_04415 [msmE], C3V36_13935 [msmE], C3V36_08160 [msmE]) (relation type not given)
  Mannitol/D-Sorbitol is linked to C3V36_08345 [msmX] (relation type not given)
  D-Methionine is linked to the complex of C3V36_11485 [metN]/C3V36_08925 [metN] + C3V36_11480 [metI]/C3V36_08930 [metI] + C3V36_11475 [metQ]/C3V36_08935 [metQ] (relation type not given)
  Sucrose/Maltose/alpha,alpha-Trehalose is linked to C3V36_08345 [msmX] (relation type not given)
  Aldotetraouronic acid is linked to the complex of C3V36_09920 [lplC] group (C3V36_09920 [lplC], C3V36_02380 [lplC], C3V36_11545 [lplC], C3V36_08555 [lplC], C3V36_08775 [lplC], C3V36_13255 [lplC], C3V36_13625 [lplC], C3V36_09635 [lplC], C3V36_09685 [lplC], C3V36_05820 [lplC]) + C3V36_09915 [lplB] group (C3V36_09915 [lplB], C3V36_05825 [lplB], C3V36_02385 [lplB], C3V36_11550 [lplB], C3V36_08550 [lplB], C3V36_08770 [lplB], C3V36_13260 [lplB], C3V36_13630 [lplB], C3V36_09690 [lplB]) + C3V36_09925 [lplA] group (C3V36_09925 [lplA], C3V36_05830 [lplA], C3V36_02375 [lplA], C3V36_08560 [lplA], C3V36_08765 [lplA], C3V36_13250 [lplA], C3V36_13635 [lplA], C3V36_09680 [lplA], C3V36_11555 [lplA]) (relation type not given)
  Oligopeptide is linked to the complex of C3V36_05760 [oppF]/C3V36_06885 [oppF]/C3V36_04525 [oppF] + C3V36_05755 [oppD]/C3V36_06890 [oppD]/C3V36_04530 [oppD] + C3V36_05750 [oppC]/C3V36_06895 [oppC]/C3V36_04535 [oppC] + C3V36_05745 [oppB]/C3V36_06900 [oppB]/C3V36_04540 [oppB] + C3V36_05740 [oppA] group (C3V36_05740 [oppA], C3V36_06880 [oppA], C3V36_04520 [oppA], C3V36_10710 [oppA]) (relation type not given)
  Cellobiose is linked to the complex of C3V36_08345 [msmX] + C3V36_06245 [cebG] + C3V36_06250 [cebF] + C3V36_06255 [cebE] (relation type not given)
  alpha-1,5-L-Arabinobiose/alpha-1,5-L-Arabinotriose/alpha-1,5-L-Arabinotetraose is linked to C3V36_08345 [msmX] (relation type not given)
  Chitobiose is linked to C3V36_08345 [msmX] (relation type not given)
  D-Glucose/D-Mannose is linked to C3V36_08345 [msmX] (relation type not given)
  Adenosine/Inosine/Uridine is linked to the complex of C3V36_05220 [bmpA] group (C3V36_05220 [bmpA], C3V36_01755 [bmpA], C3V36_13040 [bmpA], C3V36_04405 [bmpA], C3V36_05000 [bmpA]) + C3V36_04390 [nupC] group (C3V36_04390 [nupC], C3V36_13025 [nupC], C3V36_01740 [nupC], C3V36_05235 [nupC], C3V36_05075 [nupC]) + C3V36_05065 [nupA] group (C3V36_05065 [nupA], C3V36_04400 [nupA], C3V36_01750 [nupA], C3V36_13035 [nupA], C3V36_05225 [nupA]) + C3V36_13030 [nupB] group (C3V36_13030 [nupB], C3V36_05230 [nupB], C3V36_05070 [nupB], C3V36_04395 [nupB], C3V36_01745 [nupB]) (relation type not given)
  Zinc cation is linked to the complex of C3V36_03330 [znuC] + C3V36_03325 [znuB] + C3V36_03335 [znuA] (relation type not given)
  Zinc cation/Manganese/Fe2+ is linked to the complex of C3V36_06955 [troB] + C3V36_06965 [troD] + C3V36_06960 [troC] + C3V36_06950 [troA] (relation type not given)
  AI-2/D-Ribose/D-Xylose is linked to the complex of C3V36_05025 [rbsA]/C3V36_09795 [rbsA] + C3V36_09800 [rbsC]/C3V36_05030 [rbsC]/C3V36_05035 [rbsC] + C3V36_09805 [rbsB]/C3V36_05020 [rbsB] (relation type not given)
  Biotin is linked to the complex of C3V36_03985 [ecfT] group (C3V36_03985 [ecfT], C3V36_03105 [ecfT], C3V36_00185 [ecfT], C3V36_08120 [ecfT], C3V36_00955 [ecfT], C3V36_05200 [ecfT], C3V36_14175 [ecfT], C3V36_07650 [ecfT], C3V36_12630 [ecfT], C3V36_07935 [ecfT], C3V36_04025 [ecfT], C3V36_08620 [ecfT]) + C3V36_05205 [ecfA1]/C3V36_12640 [ecfA1] + C3V36_05210 [ecfA2]/C3V36_12635 [ecfA2] (relation type not given)

## Genes
  C3V36_01280: iron ABC transporter substrate-binding protein [K02012]
  C3V36_06845: iron ABC transporter substrate-binding protein [K02012]
  C3V36_00565: ABC transporter substrate-binding protein [K02012]
  C3V36_06855: iron ABC transporter permease [K02011]
  C3V36_00555: iron ABC transporter permease [K02011]
  C3V36_06850: ABC transporter ATP-binding protein [K02010; EC 7.2.2.7]
  C3V36_00560: ABC transporter ATP-binding protein [K02010; EC 7.2.2.7]
  C3V36_05900: spermidine/putrescine ABC transporter substrate-binding protein [K11069]
  C3V36_05905: spermidine/putrescine ABC transporter substrate-binding protein [K11069]
  C3V36_05910: spermidine/putrescine ABC transporter permease [K11070]
  C3V36_05915: ABC transporter permease [K11071]
  C3V36_05920: spermidine/putrescine ABC transporter ATP-binding protein [K11072; EC 7.6.2.11]
  C3V36_08345: sugar ABC transporter ATP-binding protein [K10112; EC 7.5.2.-]
  C3V36_13570: sugar-binding protein [K15770]
  C3V36_13565: sugar ABC transporter permease [K15771]
  C3V36_13560: sugar ABC transporter permease [K15772]
  C3V36_02985: hypothetical protein [K10117]
  C3V36_08205: ABC transporter substrate-binding protein [K10117]
  C3V36_04415: ABC transporter substrate-binding protein [K10117]
  C3V36_13935: sugar ABC transporter substrate-binding protein [K10117]
  C3V36_08160: hypothetical protein [K10117]
  C3V36_02980: ABC transporter permease [K10118]
  C3V36_08210: ABC transporter permease [K10118]
  C3V36_13930: sugar ABC transporter permease [K10118]
  C3V36_02975: ABC transporter permease [K10119]
  C3V36_08215: ABC transporter permease [K10119]
  C3V36_13925: sugar ABC transporter permease [K10119]
  C3V36_09335: carbohydrate ABC transporter permease [K10119]
  C3V36_09925: ABC transporter permease [K17318]
  C3V36_05830: hypothetical protein [K17318]
  C3V36_02375: ABC transporter permease [K17318]
  C3V36_08560: ABC transporter substrate-binding protein [K17318]
  C3V36_08765: ABC transporter substrate-binding protein [K17318]
  C3V36_13250: ABC transporter substrate-binding protein [K17318]
  C3V36_13635: sugar ABC transporter substrate-binding protein [K17318]
  C3V36_09680: hypothetical protein [K17318]
  C3V36_11555: hypothetical protein [K17318]
  C3V36_09915: sugar ABC transporter permease [K17319]
  C3V36_05825: sugar ABC transporter permease [K17319]
  C3V36_02385: sugar ABC transporter permease [K17319]
  C3V36_11550: sugar ABC transporter permease [K17319]
  C3V36_08550: sugar ABC transporter permease [K17319]
  C3V36_08770: protein lplB [K17319]
  C3V36_13260: protein lplB [K17319]
  C3V36_13630: sugar ABC transporter permease [K17319]
  C3V36_09690: protein lplB [K17319]
  C3V36_09920: carbohydrate ABC transporter permease [K17320]
  C3V36_02380: carbohydrate ABC transporter permease [K17320]
  C3V36_11545: sugar ABC transporter permease [K17320]
  C3V36_08555: sugar ABC transporter permease [K17320]
  C3V36_08775: ABC transporter permease [K17320]
  C3V36_13255: ABC transporter permease [K17320]
  C3V36_13625: sugar ABC transporter permease [K17320]
  C3V36_09635: carbohydrate ABC transporter permease [K17320]
  C3V36_09685: ABC transporter permease [K17320]
  C3V36_05820: sugar ABC transporter permease [K17320]
  C3V36_06255: sugar ABC transporter substrate-binding protein [K10240]
  C3V36_06250: sugar ABC transporter permease [K10241]
  C3V36_06245: sugar ABC transporter permease [K10242]
  C3V36_05220: BMP family ABC transporter substrate-binding protein [K07335]
  C3V36_01755: BMP family ABC transporter substrate-binding protein [K07335]
  C3V36_13040: BMP family ABC transporter substrate-binding protein [K07335]
  C3V36_04405: BMP family ABC transporter substrate-binding protein [K07335]
  C3V36_05000: BMP family ABC transporter substrate-binding protein [K07335]
  C3V36_13030: ABC transporter permease [K23535]
  C3V36_05230: ABC transporter permease [K23535]
  C3V36_05070: ABC transporter permease [K23535]
  C3V36_04395: ABC transporter permease [K23535]
  C3V36_01745: ABC transporter permease [K23535]
  C3V36_04390: ABC transporter permease [K23536]
  C3V36_13025: ABC transporter permease [K23536]
  C3V36_01740: ABC transporter permease [K23536]
  C3V36_05235: ABC transporter permease [K23536]
  C3V36_05075: sugar ABC transporter permease [K23536]
  C3V36_05065: heme ABC transporter ATP-binding protein [K23537]
  C3V36_04400: ABC transporter ATP-binding protein [K23537]
  C3V36_01750: ABC transporter ATP-binding protein [K23537]
  C3V36_13035: ABC transporter ATP-binding protein [K23537]
  C3V36_05225: ABC transporter ATP-binding protein [K23537]
  C3V36_09805: D-ribose ABC transporter substrate-binding protein [K10439]
  C3V36_05020: hypothetical protein [K10439]
  C3V36_09800: ribose ABC transporter permease [K10440]
  C3V36_05030: hypothetical protein [K10440]
  C3V36_05035: hypothetical protein [K10440]
  C3V36_05025: hypothetical protein [K10441; EC 7.5.2.7]
  C3V36_09795: D-xylose ABC transporter ATP-binding protein [K10441; EC 7.5.2.7]
  C3V36_09790: D-ribose pyranase [K06726; EC 5.4.99.62]
  C3V36_09240: amino acid ABC transporter [K23059]
  C3V36_09245: arginine ABC transporter permease [K17077]
  glnQ (C3V36_09250): glutamine ABC transporter ATP-binding protein [K23060; EC 7.4.2.1]
  C3V36_02805: amino acid-binding protein [K01999]
  C3V36_02800: branched-chain amino acid ABC transporter permease [K01997]
  C3V36_02795: branched-chain amino acid ABC transporter permease [K01998]
  C3V36_02790: hypothetical protein [K01995]
  C3V36_02785: ABC transporter ATP-binding protein [K01996]
  C3V36_11475: methionine ABC transporter substrate-binding protein [K02073]
  C3V36_08935: metal ABC transporter substrate-binding protein [K02073]
  C3V36_11480: methionine ABC transporter permease [K02072]
  C3V36_08930: ABC transporter permease [K02072]
  C3V36_11485: methionine ABC transporter ATP-binding protein [K02071]
  C3V36_08925: methionine ABC transporter ATP-binding protein [K02071]
  C3V36_05740: peptide ABC transporter substrate-binding protein [K15580]
  C3V36_06880: peptide ABC transporter substrate-binding protein [K15580]
  C3V36_04520: hypothetical protein [K15580]
  C3V36_10710: hypothetical protein [K15580]
  C3V36_05745: peptide ABC transporter permease [K15581]
  C3V36_06900: peptide ABC transporter permease [K15581]
  C3V36_04540: peptide ABC transporter permease [K15581]
  C3V36_05750: ABC transporter permease [K15582]
  C3V36_06895: ABC transporter permease [K15582]
  C3V36_04535: diguanylate cyclase [K15582]
  C3V36_05755: peptide ABC transporter ATP-binding protein [K15583]
  C3V36_06890: peptide ABC transporter ATP-binding protein [K15583]
  C3V36_04530: peptide ABC transporter ATP-binding protein [K15583]
  C3V36_05760: peptide ABC transporter ATP-binding protein [K10823]
  C3V36_06885: peptide ABC transporter ATP-binding protein [K10823]
  C3V36_04525: oligopeptide ABC transporter ATP-binding protein OppF [K10823]
  C3V36_03335: hypothetical protein [K09815]
  C3V36_03325: hypothetical protein [K09816]
  C3V36_03330: ABC transporter [K09817; EC 7.2.2.20]
  C3V36_06950: manganese transporter [K11707]
  C3V36_06960: zinc ABC transporter permease [K11708]
  C3V36_06965: metal ABC transporter permease [K11709]
  C3V36_06955: peptide transporter [K11710; EC 7.2.2.5]
  C3V36_03985: energy-coupling factor transporter transmembrane protein EcfT [K16785]
  C3V36_03105: energy-coupling factor transporter transmembrane protein EcfT [K16785]
  C3V36_00185: hypothetical protein [K16785]
  C3V36_08120: energy-coupling factor transporter transmembrane protein EcfT [K16785]
  C3V36_00955: energy-coupling factor transporter transmembrane protein EcfT [K16785]
  C3V36_05200: energy-coupling factor transporter transmembrane protein EcfT [K16785]
  C3V36_14175: ABC transporter permease [K16785]
  C3V36_07650: ABC transporter permease [K16785]
  C3V36_12630: transporter [K16785]
  C3V36_07935: energy-coupling factor transporter transmembrane protein EcfT [K16785]
  C3V36_04025: energy-coupling factor transporter transmembrane protein EcfT [K16785]
  C3V36_08620: energy-coupling factor transporter transmembrane protein EcfT [K16785]
  C3V36_05205: ABC transporter ATP-binding protein [K16786; EC 7.-.-.-]
  C3V36_12640: energy-coupling factor transporter ATPase [K16786; EC 7.-.-.-]
  C3V36_05210: ABC transporter ATP-binding protein [K16787; EC 7.-.-.-]
  C3V36_12635: energy-coupling factor transporter ATPase [K16787; EC 7.-.-.-]
  C3V36_01250: ABC transporter [K09690]
  C3V36_01245: teichoic acid ABC transporter ATP-binding protein [K09691; EC 7.5.2.14]
  C3V36_08445: hypothetical protein [K09696]
  C3V36_08440: ABC transporter ATP-binding protein [K09697; EC 7.2.2.4]
  C3V36_08585: hypothetical protein [K19084]
  C3V36_08580: ABC transporter ATP-binding protein [K19083]
  C3V36_08360: ABC transporter permease [K09811]
  ftsE (C3V36_08355): cell division ATP-binding protein FtsE [K09812]
  C3V36_00275: hypothetical protein [K16919]
  C3V36_00280: ABC transporter [K16921]
  C3V36_00950: ABC transporter ATP-binding protein [K14698; EC 7.-.-.-]
  C3V36_03120: ABC transporter ATP-binding protein [K14698; EC 7.-.-.-]
  C3V36_03920: ABC transporter ATP-binding protein [K14698; EC 7.-.-.-]
  C3V36_04000: multidrug ABC transporter permease [K14698; EC 7.-.-.-]
  C3V36_04040: ABC transporter ATP-binding protein [K14698; EC 7.-.-.-]
  C3V36_07950: multidrug ABC transporter permease [K14698; EC 7.-.-.-]
  C3V36_08130: multidrug ABC transporter permease [K14698; EC 7.-.-.-]
  C3V36_08305: ABC transporter ATP-binding protein [K14698; EC 7.-.-.-]
  C3V36_08605: ABC transporter ATP-binding protein [K14698; EC 7.-.-.-]
  C3V36_11275: ABC transporter ATP-binding protein [K14698; EC 7.-.-.-]
  C3V36_00945: ABC transporter ATP-binding protein [K14699; EC 7.-.-.-]
  C3V36_03115: multidrug ABC transporter ATP-binding protein [K14699; EC 7.-.-.-]
  C3V36_03925: ABC transporter ATP-binding protein [K14699; EC 7.-.-.-]
  C3V36_03995: ABC transporter ATP-binding protein [K14699; EC 7.-.-.-]
  C3V36_04035: ABC transporter [K14699; EC 7.-.-.-]
  C3V36_07880: ABC transporter ATP-binding protein [K14699; EC 7.-.-.-]
  C3V36_07945: multidrug ABC transporter ATP-binding protein [K14699; EC 7.-.-.-]
  C3V36_08135: multidrug ABC transporter ATP-binding protein [K14699; EC 7.-.-.-]
  C3V36_08310: ABC transporter ATP-binding protein [K14699; EC 7.-.-.-]
  C3V36_08610: ABC transporter ATP-binding protein [K14699; EC 7.-.-.-]
  C3V36_11270: ABC transporter ATP-binding protein [K14699; EC 7.-.-.-]
  C3V36_14525: ABC transporter [K18889]
  C3V36_14520: multidrug ABC transporter ATP-binding protein [K18890]
  C3V36_13010: ABC transporter ATP-binding protein [K18887]
  C3V36_06170: ABC transporter [K18887]
  C3V36_06175: ABC transporter [K18888]
  C3V36_13005: ABC transporter [K18888]
